Fatty Acid Biosynthesis in Komagataella pastoris
Subsystem of Pichia pastoris genome-scale metabolic model (pkocabas80/iPichia2), a genome-scale metabolic model of Komagataella pastoris. It holds 147 reactions and 30 genes.

reaction | equation | compartment | EC | gene rule | PMID
fatty-acid--CoA ligase (n-C26:0) | atp + coa + hexacosanoate → diphosphate + amp + hexacosanoyl-coa | cytosol | 6.2.1.3 | COBRAProtein448 or COBRAProtein909 or COBRAProtein178 | -
fatty-acid--CoA ligase (octadecanoate) | coa + atp + octadecanoate → diphosphate + amp + stearoyl-coa | peroxisome | - | COBRAProtein909 or COBRAProtein395 | -
fatty-acid--CoA ligase | atp + coa + tetracosanoate → diphosphate + amp + tetracosanoyl-coa | cytosol | - | COBRAProtein448 or COBRAProtein909 or COBRAProtein178 | -
tetracosanoyl-CoA:malonyl-CoA C-acyltransferase | malonyl-coa + tetracosanoyl-coa → co2 + coa + 3-oxohexacosyl-coa | cytosol | 2.3.1.199 | COBRAProtein619 | -
3-hexacosanoyl-CoA reductase | h+ + nadph + 3-oxohexacosyl-coa → nadp + (s)-3-hydroxyhexacosyl-coa | cytosol | 1.1.1.330 | COBRAProtein912 | -
3-Hydroxyhexacosanoyl-CoA dehydrogenase | (s)-3-hydroxyhexacosyl-coa → h2o + trans-hexacosa-2-enoyl-coa | cytosol | 4.2.1.119 | COBRAProtein615 | -
(2E)-hexacosanoyl-CoA reductase | h+ + nadph + trans-hexacosa-2-enoyl-coa → nadp + hexacosanoyl-coa | cytosol | 1.3.1.93 | COBRAProtein984 | -
fatty-acid--CoA ligase (n-C24:0), peroxisomal | coa + atp + tetracosanoate → diphosphate + amp + tetracosanoyl-coa | peroxisome | 6.2.1.3 | COBRAProtein178 | -
fatty-acid--CoA ligase (decanoate), peroxisomal | coa + atp + decanoate → diphosphate + amp + decanoyl-coa | peroxisome | 6.2.1.3 | COBRAProtein909 | -
fatty-acid--CoA ligase (dodecanoate), peroxisomal | coa + atp + dodecanoate → diphosphate + amp + dodecanoyl-coa | peroxisome | 6.2.1.3 | COBRAProtein909 | -
fatty-acid--CoA ligase (tetradecanoate), peroxisomal | coa + atp + tetradecanoate → diphosphate + amp + tetradecanoyl-coa | peroxisome | 6.2.1.3 | COBRAProtein909 | -
fatty-acid--CoA ligase (tetradecenoate) | atp + coa + tetradecenoate → diphosphate + amp + tetradecenoyl-coa | cytosol | 6.2.1.3 | COBRAProtein448 | -
fatty-acid--CoA ligase (hexadecanoate), peroxisomal | coa + atp + hexadecanoate → diphosphate + amp + palmitoyl-coa | peroxisome | 6.2.1.3 | COBRAProtein909 | -
fatty-acid--CoA ligase (hexadecenoate) | atp + coa + hexadecenoate → diphosphate + amp + hexadecenoyl-coa | cytosol | 6.2.1.3 | COBRAProtein448 | -
fatty-acid--CoA ligase (octanoate), peroxisomal | coa + atp + octanoate → diphosphate + amp + octanoyl-coa | peroxisome | 6.2.1.2 | COBRAProtein909 | -
3-hydroxyacyl-[acyl-carrier-protein] dehydratase (n-C10:0) | (3r)-3-hydroxydecanoyl-[acyl-carrier protein] → h2o + trans-dec-2-enoyl-[acp] | mitochondria | 4.2.1.58 | COBRAProtein711 | -
enoyl-[acyl-carrier-protein] reductase (NADPH) (n-C10:0) | nadp + decanoyl-acp ⇌ h+ + nadph + trans-dec-2-enoyl-[acp] | mitochondria | 1.3.1.9 | COBRAProtein984 or COBRAProtein895 | -
3-hydroxyacyl-[acyl-carrier-protein] dehydratase (n-C12:0) | (r)-3-hydroxydodecanoyl-[acp] → h2o + trans-dodec-2-enoyl-[acp] | mitochondria | 4.2.1.58 | COBRAProtein711 | -
enoyl-[acyl-carrier-protein] reductase (NADPH) (n-C12:0) | nadp + dodecanoyl-acp ⇌ h+ + nadph + trans-dodec-2-enoyl-[acp] | mitochondria | 1.3.1.9 | COBRAProtein984 or COBRAProtein895 | -
3-hydroxyacyl-[acyl-carrier-protein] dehydratase (n-C14:0) | (3r)-3-hydroxytetradecanoyl-[acyl-carrier protein] → h2o + trans-tetradec-2-enoyl-[acp] | mitochondria | 4.2.1.58 | COBRAProtein711 | -
enoyl-[acyl-carrier-protein] reductase (NADPH) (n-C14:0) | nadp + myristoyl-acp ⇌ h+ + nadph + trans-tetradec-2-enoyl-[acp] | mitochondria | 1.3.1.9 | COBRAProtein984 or COBRAProtein895 | -
3-hydroxyacyl-[acyl-carrier-protein] dehydratase (n-C16:0) | (3r)-3-hydroxypalmitoyl-[acyl-carrier protein] → h2o + trans-hexadec-2-enoyl-[acp] | mitochondria | 4.2.1.58 | COBRAProtein711 | -
enoyl-[acyl-carrier-protein] reductase (NADPH) (n-C16:0) | nadp + palmitoyl-acp ⇌ h+ + nadph + trans-hexadec-2-enoyl-[acp] | mitochondria | 1.3.1.9 | COBRAProtein984 or COBRAProtein895 | -
3-hydroxyacyl-[acyl-carrier-protein] dehydratase (n-C4:0) | (3r)-3-hydroxybutanoyl-[acyl-carrier protein] → h2o + but-2-enoyl-[acyl-carrier protein] | mitochondria | 4.2.1.58 | COBRAProtein711 | -
enoyl-[acyl-carrier-protein] reductase (NADPH) (n-C4:0) | nadp + butyryl-[acp] ⇌ h+ + nadph + but-2-enoyl-[acyl-carrier protein] | mitochondria | 1.3.1.9 | COBRAProtein984 or COBRAProtein895 | -
3-hydroxyacyl-[acyl-carrier-protein] dehydratase (n-C6:0) | (r)-3-hydroxyhexanoyl-[acp] → h2o + trans-hex-2-enoyl-[acp] | mitochondria | 4.2.1.58 | COBRAProtein711 | -
enoyl-[acyl-carrier-protein] reductase (NADPH) (n-C6:0) | nadp + hexanoyl-[acp] ⇌ h+ + nadph + trans-hex-2-enoyl-[acp] | mitochondria | 1.3.1.9 | COBRAProtein984 or COBRAProtein895 | -
3-hydroxyacyl-[acyl-carrier-protein] dehydratase (n-C8:0) | (3r)-3-hydroxyoctanoyl-[acyl-carrier protein] → h2o + trans-oct-2-enoyl-[acp] | mitochondria | 4.2.1.58 | COBRAProtein711 | -
enoyl-[acyl-carrier-protein] reductase (NADPH) (n-C8:0) | nadp + octanoyl-acp ⇌ h+ + nadph + trans-oct-2-enoyl-[acp] | mitochondria | 1.3.1.9 | COBRAProtein984 or COBRAProtein895 | -
3-oxoacyl-[acyl-carrier-protein] reductase (n-C10:0) | nadp + (3r)-3-hydroxydecanoyl-[acyl-carrier protein] ⇌ h+ + nadph + 3-oxodecanoyl-[acp] | mitochondria | 1.1.1.100 | COBRAProtein391 or COBRAProtein456 | -
3-oxoacyl-[acyl-carrier-protein] reductase (n-C12:0) | nadp + (r)-3-hydroxydodecanoyl-[acp] ⇌ h+ + nadph + 3-oxododecanoyl-[acp] | mitochondria | 1.1.1.100 | COBRAProtein391 or COBRAProtein456 | -
3-oxoacyl-[acyl-carrier-protein] reductase (n-C14:0) | nadp + (3r)-3-hydroxytetradecanoyl-[acyl-carrier protein] ⇌ h+ + nadph + 3-oxotetradecanoyl-[acp] | mitochondria | 1.1.1.100 | COBRAProtein391 or COBRAProtein456 | -
3-oxoacyl-[acyl-carrier-protein] reductase (n-C16:0) | nadp + (3r)-3-hydroxypalmitoyl-[acyl-carrier protein] ⇌ h+ + nadph + 3-oxohexadecanoyl-[acp] | mitochondria | 1.1.1.100 | COBRAProtein391 or COBRAProtein456 | -
3-oxoacyl-[acyl-carrier-protein] reductase (n-C4:0) | nadp + (3r)-3-hydroxybutanoyl-[acyl-carrier protein] ⇌ h+ + nadph + acetoacetyl-[acp] | mitochondria | 1.1.1.100 | COBRAProtein391 or COBRAProtein456 | -
3-oxoacyl-[acyl-carrier-protein] reductase (n-C6:0) | nadp + (r)-3-hydroxyhexanoyl-[acp] ⇌ h+ + nadph + 3-oxohexanoyl-[acp] | mitochondria | 1.1.1.100 | COBRAProtein391 or COBRAProtein456 | -
3-oxoacyl-[acyl-carrier-protein] reductase (n-C8:0) | nadp + (3r)-3-hydroxyoctanoyl-[acyl-carrier protein] ⇌ h+ + nadph + 3-oxooctanoyl-[acp] | mitochondria | 1.1.1.100 | COBRAProtein391 or COBRAProtein456 | -
fatty-acid--CoA ligase (octadecatrienoate) | atp + coa + (9z,12z,15z)-octadecatrienoic acid → diphosphate + amp + (9z,12z,15z)-octadecatrienoyl-coa | cytosol | 6.2.1.3 | COBRAProtein448 or COBRAProtein909 or COBRAProtein178 | -
Octadecatrienoyl-CoA desaturase (n-C18:2CoA -> n-C18:3CoA) | h+ + oxygen + nadph + (9z,12z,15z)-octadecatrienoyl-coa → 2 h2o + nadp + stearidonyl-coa | cytosol | 1.14.19.- | COBRAProtein841 or COBRAProtein981 | -
acetyl-CoA C-acetyltransferase | 2 acetyl-coa → coa + acetoacetyl-coa | cytosol | 2.3.1.9 | COBRAProtein219 | -
acetyl-CoA carboxylase, reversible reaction | atp + acetyl-coa + bicarbonate ⇌ h+ + phosphate + adp + malonyl-coa | cytosol | 6.4.1.2 | COBRAProtein208 | -
Malonyl-CoA-ACP transacylase | malonyl-coa + acyl carrier protein ⇌ coa + malonyl-[acyl-carrier protein] | cytosol | 2.3.1.39 | COBRAProtein22 and COBRAProtein216 | -
Acetyl-[acyl-carrier-protein]:malonyl-[acyl-carrier-protein] | acetyl-acp + malonyl-[acyl-carrier protein] → co2 + acyl carrier protein + acetoacetyl-[acp] | cytosol | 2.3.1.41 | COBRAProtein216 and COBRAProtein22 | -
Acetyl-CoA ACP transacylase | acetyl-coa + acyl carrier protein ⇌ coa + acetyl-acp | cytosol | 2.3.1.38 | COBRAProtein22 and COBRAProtein216 | -
fatty-acyl-ACP hydrolase | h2o + dodecanoyl-acp ⇌ h+ + acyl carrier protein + dodecanoate | cytosol | 2.3.1.85 | COBRAProtein22 and COBRAProtein216 | -
fatty-acyl-ACP hydrolase | h2o + myristoyl-acp ⇌ h+ + acyl carrier protein + tetradecanoate | cytosol | 3.1.2.14 | COBRAProtein22 and COBRAProtein216 | -
fatty-acyl-ACP hydrolase | h2o + palmitoyl-acp ⇌ h+ + hexadecanoate + acyl carrier protein | cytosol | 2.3.1.85 | COBRAProtein22 and COBRAProtein216 | -
fatty-acyl-ACP hydrolase | h2o + octadecanoyl-acp ⇌ h+ + octadecanoate + acyl carrier protein | cytosol | 3.1.2.14 | COBRAProtein22 and COBRAProtein216 | -
fatty-acid--CoA ligase (octadecanoate) | atp + coa + octadecanoate → diphosphate + amp + stearoyl-coa | cytosol | 6.2.1.3 | COBRAProtein448 or COBRAProtein909 or COBRAProtein178 | -
stearoyl-CoA desaturase (n-C18:0CoA -> n-C18:1CoA) | h+ + oxygen + nadph + stearoyl-coa → 2 h2o + nadp + octadecenoyl-coa | cytosol | 1.14.19.1 | COBRAProtein302 | -
fatty-acid-CoA thioesterase (octadecanoate) | h2o + stearoyl-coa → h+ + coa + octadecanoate | cytosol | 3.1.2.20 | COBRAProtein488 | -
steroyl-CoA,hydrogen-donor:oxygen oxidoreductase | 2 h+ + oxygen + 2 ferrocytochrome b5 + stearoyl-coa → 2 h2o + 2 ferricytochrome b5 + octadecenoyl-coa | cytosol | 1.14.19.1 | COBRAProtein881 or COBRAProtein302 | -
Stearoyl-CoA:malonyl-CoA C-acyltransferase | malonyl-coa + stearoyl-coa → co2 + coa + 3-oxoicosanoyl-coa | cytosol | 2.3.1.199 | COBRAProtein703 | -
3-Eicosanoyl-CoA reductase | h+ + nadph + 3-oxoicosanoyl-coa → nadp + 3-hydroxyeicosanoyl-coa | cytosol | 1.1.1.330 | COBRAProtein912 | -
3-Hydroxyeicosanoyl-CoA dehydrogenase | 3-hydroxyeicosanoyl-coa → h2o + trans-eicosa-2-enoyl-coa | cytosol | 4.2.1.119 | COBRAProtein615 | -
(2E)-Eicosanoyl-CoA reductase | h+ + nadph + trans-eicosa-2-enoyl-coa → nadp + eicosanoyl-coa | cytosol | 1.3.1.93 | COBRAProtein984 | -
Eicosanoyl-CoA:malonyl-CoA C-acyltransferase | malonyl-coa + eicosanoyl-coa → co2 + coa + 3-oxodocosanoyl-coa | cytosol | 2.3.1.199 | COBRAProtein703 or COBRAProtein619 or COBRAProtein831 | -
3-Docosanoyl-CoA reductase | h+ + nadph + 3-oxodocosanoyl-coa → nadp + 3-hydroxydocosanoyl-coa | cytosol | 1.1.1.330 | COBRAProtein912 | -
3-Hydroxydocosanoyl-CoA dehydrogenase | 3-hydroxydocosanoyl-coa → h2o + trans-docosa-2-enoyl-coa | cytosol | 4.2.1.119 | COBRAProtein615 | -
(2E)-Docosanoyl-CoA reductase | h+ + nadph + trans-docosa-2-enoyl-coa → nadp + docosanoyl-coa | cytosol | 1.3.1.93 | COBRAProtein984 | -
Docosanoyl-CoA:malonyl-CoA C-acyltransferase | malonyl-coa + docosanoyl-coa → co2 + coa + 3-oxotetracosanoyl-coa | cytosol | 2.3.1.199 | COBRAProtein703 or COBRAProtein619 or COBRAProtein831 | -
3-tetracosanoyl-CoA reductase | h+ + nadph + 3-oxotetracosanoyl-coa → nadp + 3-hydroxytetracosanoyl-coa | cytosol | 1.1.1.330 | COBRAProtein912 | -
3-Hydroxytetracosanoyl-CoA dehydrogenase | 3-hydroxytetracosanoyl-coa → h2o + trans-tetracosa-2-enoyl-coa | cytosol | 4.2.1.119 | COBRAProtein615 | -
(2E)-tetracosanoyl-CoA reductase | h+ + nadph + trans-tetracosa-2-enoyl-coa → nadp + tetracosanoyl-coa | cytosol | 1.3.1.93 | COBRAProtein984 | -
fatty-acid--CoA ligase (hexadecanoate) | atp + coa + hexadecanoate → diphosphate + amp + palmitoyl-coa | cytosol | 6.2.1.3 | COBRAProtein448 or COBRAProtein909 or COBRAProtein178 | -
Palmitoyl-CoA desaturase (n-C16:0CoA -> n-C16:1CoA) | h+ + oxygen + nadph + palmitoyl-coa → 2 h2o + nadp + hexadecenoyl-coa | cytosol | 1.14.19.1 | COBRAProtein302 | -
fatty-acid-CoA thioesterase (hexadecanoate) | h2o + palmitoyl-coa → h+ + coa + hexadecanoate | cytosol | 3.1.2.2 | COBRAProtein488 | -
palmitoyl-CoA:malonyl-CoA C-acyltransferase | malonyl-coa + palmitoyl-coa → co2 + coa + 3-oxooctadecanoyl-coa | cytosol | 2.3.1.199 | COBRAProtein703 | -
3-octadecanoyl-CoA reductase | h+ + nadph + 3-oxooctadecanoyl-coa → nadp + 3-hydroxyoctadecanoyl-coa | cytosol | 1.1.1.330 | COBRAProtein912 | -
3-Hydroxyoctadecanoyl-CoA dehydrogenase | 3-hydroxyoctadecanoyl-coa → h2o + trans-octadec-2-enoyl-coa | cytosol | 4.2.1.119 | COBRAProtein615 | -
(2E)-octadecanoyl-CoA reductase | h+ + nadph + trans-octadec-2-enoyl-coa → nadp + stearoyl-coa | cytosol | 1.3.1.93 | COBRAProtein984 | -
fatty-acid--CoA ligase (tetradecanoate) | atp + coa + tetradecanoate → diphosphate + amp + tetradecanoyl-coa | cytosol | 6.2.1.3 | COBRAProtein448 | -
fatty-acid-CoA thioesterase (tetradecanoate) | h2o + tetradecanoyl-coa → h+ + coa + tetradecanoate | cytosol | 3.1.2.20 | COBRAProtein488 | -
Myristicoyl-CoA desaturase (n-C14:0CoA -> n-C14:1CoA) | h+ + oxygen + nadph + tetradecanoyl-coa → 2 h2o + nadp + tetradecenoyl-coa | cytosol | 1.3.1.38 | - | -
tetradecanoyl-CoA:malonyl-CoA C-acyltransferase | malonyl-coa + tetradecanoyl-coa → co2 + coa + 3-oxohexadecanoyl-coa | cytosol | 2.3.1.199 | COBRAProtein703 | -
3-hexadecanoyl-CoA reductase | h+ + nadph + 3-oxohexadecanoyl-coa → nadp + (s)-3-hydroxyhexadecanoyl-coa | cytosol | 1.1.1.330 | COBRAProtein912 | -
3-Hydroxyhexadecanoyl-CoA dehydrogenase | (s)-3-hydroxyhexadecanoyl-coa → h2o + trans-hexadec-2-enoyl-coa | cytosol | 4.2.1.119 | COBRAProtein615 | -
(2E)-hexadecanoyl-CoA reductase | h+ + nadph + trans-hexadec-2-enoyl-coa → nadp + palmitoyl-coa | cytosol | 1.3.1.93 | COBRAProtein984 | -
(3R)-3-Hydroxybutanoyl-[acyl-carrier protein]:NADP+ oxidoreductase | h+ + nadph + acetoacetyl-[acp] → nadp + (3r)-3-hydroxybutanoyl-[acyl-carrier protein] | cytosol | 1.1.1.100 | COBRAProtein216 and COBRAProtein22 | -
(3R)-3-Hydroxybutanoyl-[acyl-carrier-protein] hydro-lyase | (3r)-3-hydroxybutanoyl-[acyl-carrier protein] → h2o + but-2-enoyl-[acyl-carrier protein] | cytosol | 4.2.1.58 | COBRAProtein216 and COBRAProtein22 | -
Butyryl-[acyl-carrier protein] reductase | h+ + nadph + but-2-enoyl-[acyl-carrier protein] → nadp + butyryl-[acp] | cytosol | 1.3.1.9 | COBRAProtein216 and COBRAProtein22 | -
butyryl-[acyl-carrier protein]:malonyl-[acyl-carrier-protein] | malonyl-[acyl-carrier protein] + butyryl-[acp] → co2 + acyl carrier protein + 3-oxohexanoyl-[acp] | cytosol | 2.3.1.41 | COBRAProtein216 and COBRAProtein22 | -
(3R)-3-Hydroxyhexanoyl-[acyl-carrier-protein]:NADP+ oxidoreductase | h+ + nadph + 3-oxohexanoyl-[acp] → nadp + (r)-3-hydroxyhexanoyl-[acp] | cytosol | 1.1.1.100 | COBRAProtein216 and COBRAProtein22 | -
(3R)-3-Hydroxyhexanoyl-[acyl-carrier-protein] hydro-lyase | (r)-3-hydroxyhexanoyl-[acp] → h2o + trans-hex-2-enoyl-[acp] | cytosol | 4.2.1.58 | COBRAProtein216 and COBRAProtein22 | -
Hexanoyl-[acyl-carrier protein] reductase | h+ + nadph + trans-hex-2-enoyl-[acp] → nadp + hexanoyl-[acp] | cytosol | 1.3.1.9 | COBRAProtein216 and COBRAProtein22 | -
hexanoyl-[acyl-carrier protein]:malonyl-[acyl-carrier-protein] | malonyl-[acyl-carrier protein] + hexanoyl-[acp] → co2 + acyl carrier protein + 3-oxooctanoyl-[acp] | cytosol | 2.3.1.41 | COBRAProtein216 and COBRAProtein22 | -
(3R)-3-Hydroxyoctanoyl-[acyl-carrier-protein]:NADP+ oxidoreductase | h+ + nadph + 3-oxooctanoyl-[acp] → nadp + (3r)-3-hydroxyoctanoyl-[acyl-carrier protein] | cytosol | 1.1.1.100 | COBRAProtein216 and COBRAProtein22 | -
(3R)-3-Hydroxyoctanoyl-[acyl-carrier-protein] hydro-lyase | (3r)-3-hydroxyoctanoyl-[acyl-carrier protein] → h2o + trans-oct-2-enoyl-[acp] | cytosol | 4.2.1.58 | COBRAProtein216 and COBRAProtein22 | -
Octanoyl-[acyl-carrier protein] reductase | h+ + nadph + trans-oct-2-enoyl-[acp] → nadp + octanoyl-acp | cytosol | 1.3.1.9 | COBRAProtein216 and COBRAProtein22 | -
Octanoyl-[acyl-carrier protein]:malonyl-[acyl-carrier-protein] | malonyl-[acyl-carrier protein] + octanoyl-acp → co2 + acyl carrier protein + 3-oxodecanoyl-[acp] | cytosol | 2.3.1.41 | COBRAProtein216 and COBRAProtein22 | -
(3R)-3-Hydroxydecanoyl-[acyl-carrier-protein]:NADP+ oxidoreductase | h+ + nadph + 3-oxodecanoyl-[acp] → nadp + (3r)-3-hydroxydecanoyl-[acyl-carrier protein] | cytosol | 1.1.1.100 | COBRAProtein216 and COBRAProtein22 | -
(3R)-3-Hydroxydecanoyl-[acyl-carrier-protein] hydro-lyase | (3r)-3-hydroxydecanoyl-[acyl-carrier protein] → h2o + trans-dec-2-enoyl-[acp] | cytosol | 4.2.1.58 | COBRAProtein216 and COBRAProtein22 | -
Decanoyl-[acyl-carrier protein] reductase | h+ + nadph + trans-dec-2-enoyl-[acp] → nadp + decanoyl-acp | cytosol | 1.3.1.9 | COBRAProtein216 and COBRAProtein22 | -
Decanoyl-[acyl-carrier protein]:malonyl-[acyl-carrier-protein] | malonyl-[acyl-carrier protein] + decanoyl-acp → co2 + acyl carrier protein + 3-oxododecanoyl-[acp] | cytosol | 2.3.1.41 | COBRAProtein216 and COBRAProtein22 | -
(3R)-3-Hydroxydodecanoyl-[acyl-carrier-protein]:NADP+ oxidoreductase | h+ + nadph + 3-oxododecanoyl-[acp] → nadp + (r)-3-hydroxydodecanoyl-[acp] | cytosol | 1.1.1.100 | COBRAProtein216 and COBRAProtein22 | -
(3R)-3-Hydroxydodecanoyl-[acyl-carrier-protein] hydro-lyase | (r)-3-hydroxydodecanoyl-[acp] → h2o + trans-dodec-2-enoyl-[acp] | cytosol | 4.2.1.58 | COBRAProtein216 and COBRAProtein22 | -
Dodecanoyl-[acyl-carrier protein] reductase | h+ + nadph + trans-dodec-2-enoyl-[acp] → nadp + dodecanoyl-acp | cytosol | 1.3.1.9 | COBRAProtein216 and COBRAProtein22 | -
dodecanoyl-[acyl-carrier-protein]:malonyl-[acyl-carrier-protein] | malonyl-[acyl-carrier protein] + dodecanoyl-acp → co2 + acyl carrier protein + 3-oxotetradecanoyl-[acp] | cytosol | 2.3.1.41 | COBRAProtein216 and COBRAProtein22 | -
(3R)-3-Hydroxytetradecanoyl-[acyl-carrier-protein]:NADP+ | h+ + nadph + 3-oxotetradecanoyl-[acp] → nadp + (3r)-3-hydroxytetradecanoyl-[acyl-carrier protein] | cytosol | 1.1.1.100 | COBRAProtein216 and COBRAProtein22 | -
(3R)-3-Hydroxymiristoyl-[acyl-carrier-protein] hydro-lyase | (3r)-3-hydroxytetradecanoyl-[acyl-carrier protein] → h2o + trans-tetradec-2-enoyl-[acp] | cytosol | 4.2.1.58 | COBRAProtein216 and COBRAProtein22 | -
Tetradecanoyl-[acyl-carrier protein] reductase | h+ + nadph + trans-tetradec-2-enoyl-[acp] → nadp + myristoyl-acp | cytosol | 1.3.1.9 | COBRAProtein216 and COBRAProtein22 | -
Tetradecanoyl-[acyl-carrier protein]:malonyl-[acyl-carrier-protein] | malonyl-[acyl-carrier protein] + myristoyl-acp → co2 + acyl carrier protein + 3-oxohexadecanoyl-[acp] | cytosol | 2.3.1.41 | COBRAProtein216 and COBRAProtein22 | -
(3R)-3-Hydroxypalmitoyl-[acyl-carrier-protein]:NADP+ oxidoreductase | h+ + nadph + 3-oxohexadecanoyl-[acp] → nadp + (3r)-3-hydroxypalmitoyl-[acyl-carrier protein] | cytosol | 1.1.1.100 | COBRAProtein216 and COBRAProtein22 | -
(3R)-3-Hydroxypalmitoyl-[acyl-carrier-protein] hydro-lyase | (3r)-3-hydroxypalmitoyl-[acyl-carrier protein] → h2o + trans-hexadec-2-enoyl-[acp] | cytosol | 4.2.1.58 | COBRAProtein216 and COBRAProtein22 | -
Hexadecanoyl-[acyl-carrier protein]:malonyl-CoA | h+ + nadph + trans-hexadec-2-enoyl-[acp] → nadp + palmitoyl-acp | cytosol | 1.3.1.9 | COBRAProtein216 and COBRAProtein22 | -
hexadecanoyl-[acyl-carrier-protein]:malonyl-[acyl-carrier-protein] | malonyl-[acyl-carrier protein] + palmitoyl-acp → co2 + acyl carrier protein + 3-oxostearoyl-[acp] | cytosol | 2.3.1.41 | COBRAProtein216 and COBRAProtein22 | -
(3R)-3-Hydroxystearoyl-[acyl-carrier-protein]:NADP+ oxidoreductase | h+ + nadph + 3-oxostearoyl-[acp] → nadp + 3-hydroxyoctadecanoyl-[acp] | cytosol | 1.1.1.100 | COBRAProtein216 and COBRAProtein22 | -
(3R)-3-hydroxystearoyl ACP dehydrase | 3-hydroxyoctadecanoyl-[acp] → h2o + (2e)-octadecenoyl-[acp] | cytosol | 4.2.1.58 | COBRAProtein216 and COBRAProtein22 | -
Octadecanenoyl-[acyl-carrier protein] reductase | h+ + nadph + (2e)-octadecenoyl-[acp] → nadp + octadecanoyl-acp | cytosol | 1.3.1.9 | COBRAProtein216 and COBRAProtein22 | -
Octadecanoyl CoA transferase | coa + octadecanoyl-acp → stearoyl-coa + acyl carrier protein | cytosol | 2.3.1.- | COBRAProtein216 and COBRAProtein22 | -
Hexadecanoyl CoA transferase | coa + palmitoyl-acp → palmitoyl-coa + acyl carrier protein | cytosol | 2.3.1.- | COBRAProtein216 and COBRAProtein22 | -
Tetradecanoyl CoA transferase | coa + myristoyl-acp → acyl carrier protein + tetradecanoyl-coa | cytosol | 2.3.1.- | COBRAProtein216 and COBRAProtein22 | -
Dodecanoyl CoA transfarase | coa + dodecanoyl-acp → acyl carrier protein + dodecanoyl-coa | cytosol | 2.3.1.- | COBRAProtein216 and COBRAProtein22 | -
dodecanoyl-CoA:malonyl-CoA C-acyltransferase | malonyl-coa + dodecanoyl-coa → co2 + coa + 3-oxotetradecanoyl-coa | cytosol | 2.3.1.199 | COBRAProtein703 | -
3-tetradecanoyl-CoA reductase | h+ + nadph + 3-oxotetradecanoyl-coa → nadp + (s)-3-hydroxytetradecanoyl-coa | cytosol | 1.1.1.330 | COBRAProtein912 | -
3-Hydroxytetradecanoyl-CoA dehydrogenase | (s)-3-hydroxytetradecanoyl-coa → h2o + trans-tetradec-2-enoyl-coa | cytosol | 4.2.1.119 | COBRAProtein615 | -
(2E)-tetradecanoyl-CoA reductase | h+ + nadph + trans-tetradec-2-enoyl-coa → nadp + tetradecanoyl-coa | cytosol | 1.3.1.93 | COBRAProtein984 | -
carnitine O-aceyltransferase, mitochondrial | coa + o-acetylcarnitine ⇌ acetyl-coa + carnitine | mitochondria | 2.3.1.7 | COBRAProtein586 or COBRAProtein548 | -
acetyl-CoA C-acetyltransferase, mitochondrial | 2 acetyl-coa → coa + acetoacetyl-coa | mitochondria | 2.3.1.9 | COBRAProtein219 | -
Acetyl-CoA ACP transacylase | acetyl-coa + acyl carrier protein ⇌ coa + acetyl-acp | mitochondria | 2.3.1.38 | COBRAProtein711 or COBRAProtein816 or COBRAProtein456 or COBRAProtein336 or COBRAProtein895 or COBRAProtein938 | -
beta-ketoacyl-ACP synthase | h+ + acetyl-acp + malonyl-[acyl-carrier protein] → co2 + acyl carrier protein + acetoacetyl-[acp] | mitochondria | 2.3.1.179 | COBRAProtein938 | -
Malonyl-CoA-ACP transacylase, mitochondrial | malonyl-coa + acyl carrier protein ⇌ coa + malonyl-[acyl-carrier protein] | mitochondria | 2.3.1.39 | COBRAProtein711 or COBRAProtein816 or COBRAProtein456 or COBRAProtein336 or COBRAProtein895 or COBRAProtein938 | -
3-oxoacyl-[acyl-carrier-protein] synthase (n-C10:0) | h+ + malonyl-[acyl-carrier protein] + octanoyl-acp → co2 + acyl carrier protein + 3-oxodecanoyl-[acp] | mitochondria | 2.3.1.179 | COBRAProtein938 | -
3-oxoacyl-[acyl-carrier-protein] synthase (n-C12:0) | h+ + malonyl-[acyl-carrier protein] + decanoyl-acp → co2 + acyl carrier protein + 3-oxododecanoyl-[acp] | mitochondria | 2.3.1.179 | COBRAProtein938 | -
3-oxoacyl-[acyl-carrier-protein] synthase (n-C14:0) | h+ + malonyl-[acyl-carrier protein] + dodecanoyl-acp → co2 + acyl carrier protein + 3-oxotetradecanoyl-[acp] | mitochondria | 2.3.1.179 | COBRAProtein938 | -
3-oxoacyl-[acyl-carrier-protein] synthase (n-C16:0) | h+ + malonyl-[acyl-carrier protein] + myristoyl-acp → co2 + acyl carrier protein + 3-oxohexadecanoyl-[acp] | mitochondria | 2.3.1.179 | COBRAProtein938 | -
3-oxoacyl-[acyl-carrier-protein] synthase (n-C18:0) | h+ + malonyl-[acyl-carrier protein] + palmitoyl-acp → co2 + acyl carrier protein + 3-oxostearoyl-[acp] | mitochondria | 2.3.1.179 | COBRAProtein938 | -
3-oxoacyl-[acyl-carrier-protein] reductase (n-C18:0) | h+ + nadph + 3-oxostearoyl-[acp] ⇌ nadp + 3-hydroxyoctadecanoyl-[acp] | mitochondria | 1.1.1.100 | COBRAProtein391 or COBRAProtein456 | -
3-hydroxyacyl-[acyl-carrier-protein] dehydratase (n-C18:0) | 3-hydroxyoctadecanoyl-[acp] → h2o + (2e)-octadecenoyl-[acp] | mitochondria | 4.2.1.58 | COBRAProtein711 | -
enoyl-[acyl-carrier-protein] reductase (NADH) (n-C18:0) | h+ + nadph + (2e)-octadecenoyl-[acp] ⇌ nadp + octadecanoyl-acp | mitochondria | 1.3.1.9 | COBRAProtein984 or COBRAProtein895 | -
3-oxoacyl-[acyl-carrier-protein] synthase (n-C6:0) | h+ + malonyl-[acyl-carrier protein] + butyryl-[acp] → co2 + acyl carrier protein + 3-oxohexanoyl-[acp] | mitochondria | 2.3.1.179 | COBRAProtein938 | -
3-oxoacyl-[acyl-carrier-protein] synthase (n-C8:0) | h+ + malonyl-[acyl-carrier protein] + hexanoyl-[acp] → co2 + acyl carrier protein + 3-oxooctanoyl-[acp] | mitochondria | 2.3.1.179 | COBRAProtein938 | -
Acetyl-Coa carboxylase, mitochondrial | atp + acetyl-coa + bicarbonate ⇌ h+ + phosphate + adp + malonyl-coa | mitochondria | 6.4.1.2 | COBRAProtein208 | -
carnitine O-acetyltransferase | acetyl-coa + carnitine ⇌ coa + o-acetylcarnitine | cytosol | 2.3.1.7 | COBRAProtein176 or COBRAProtein737 | -
fatty-acid--CoA ligase (octadecenoate) | atp + coa + octadecenoate → diphosphate + amp + octadecenoyl-coa | cytosol | 6.2.1.3 | COBRAProtein448 or COBRAProtein909 or COBRAProtein178 | -
fatty-acid--CoA ligase (octadecynoate) | atp + coa + octadecadienoate → diphosphate + amp + octadecynoyl-coa | cytosol | 6.2.1.3 | COBRAProtein448 or COBRAProtein909 or COBRAProtein178 | -
fatty-acid--CoA ligase (octadecenoate) | coa + atp + octadecenoate → diphosphate + amp + octadecenoyl-coa | peroxisome | - | COBRAProtein909 or COBRAProtein395 | -
peroxisomal acyl-CoA thioesterase (C18:1) | h2o + octadecenoyl-coa → coa + h+ + octadecenoate | peroxisome | - | COBRAProtein395 | -
fatty-acid--CoA ligase (octadecynoate) | coa + atp + octadecadienoate → diphosphate + amp + octadecynoyl-coa | peroxisome | - | COBRAProtein909 or COBRAProtein395 | -
peroxisomal acyl-CoA thioesterase (C18:2) | h2o + octadecynoyl-coa → coa + h+ + octadecadienoate | peroxisome | - | COBRAProtein395 | -
fatty-acid--CoA ligase (octadecatrienoate) | coa + atp + (9z,12z,15z)-octadecatrienoic acid → diphosphate + amp + (9z,12z,15z)-octadecatrienoyl-coa | peroxisome | - | COBRAProtein909 or COBRAProtein395 | -
peroxisomal acyl-CoA thioesterase (C18:3) | h2o + (9z,12z,15z)-octadecatrienoyl-coa → coa + h+ + (9z,12z,15z)-octadecatrienoic acid | peroxisome | - | COBRAProtein395 | -
peroxisomal acyl-CoA thioesterase (C14:1) | h2o + tetradecenoyl-coa → coa + h+ + tetradecenoate | peroxisome | - | COBRAProtein395 | -
fatty-acid--CoA ligase (tetradecenoate), peroxisomal | coa + atp + tetradecenoate → diphosphate + amp + tetradecenoyl-coa | peroxisome | 6.2.1.3 | COBRAProtein909 | -
peroxisomal acyl-CoA thioesterase (C16:1) | h2o + hexadecenoyl-coa → coa + h+ + hexadecenoate | peroxisome | - | COBRAProtein395 | -
fatty-acid--CoA ligase (hexadecenoate), peroxisomal | coa + atp + hexadecenoate → diphosphate + amp + hexadecenoyl-coa | peroxisome | 6.2.1.3 | COBRAProtein909 | -
peroxisomal acyl-CoA thioesterase (c26:0) | h2o + hexacosanoyl-coa → coa + h+ + hexacosanoate | peroxisome | - | COBRAProtein395 | -
fatty-acid--CoA ligase (n-C26:0), peroxisomal | coa + atp + hexacosanoate → diphosphate + amp + hexacosanoyl-coa | peroxisome | 6.2.1.3 | COBRAProtein178 | -